One subsystem of EMBL GEMs Orientia chuto str Dubai, a genome-scale metabolic model of Orientia chuto str Dubai: 86 reactions and 16 genes.
The model file names no subsystems; reactions are grouped by the subsystem or pathway that their identifiers have in BiGG, VMH, KEGG or MetaCyc, so a group may be only a fragment of its pathway.

- Acetoacetyl-ACP + H+ + NADPH <-> (3R)-3-Hydroxyacyl-[acyl-carrier protein] + NADP+ in the cytosol. 3-oxoacyl-[acyl-carrier-protein] reductase (n-C4:0) (EC 1.1.1.100), encoded by WP_045797456.1.
- (3R)-3-Hydroxyacyl-[acyl-carrier protein] -> But-2-enoyl-[acyl-carrier protein] + H2O in the cytosol. 3-hydroxyacyl-[acyl-carrier-protein] dehydratase (n-C4:0) (EC 4.2.1.58), encoded by WP_045797356.1.
- But-2-enoyl-[acyl-carrier protein] + H+ + NADH -> Butyryl-ACP (n-C4:0ACP) + NAD+ in the cytosol. Enoyl-[acyl-carrier-protein] reductase (NADH) (n-C4:0) (EC 2.3.1.-), encoded by WP_045797379.1.
- Butyryl-ACP (n-C4:0ACP) + H+ + Malonyl-[acyl-carrier protein] -> 3-Oxohexanoyl-[acyl-carrier protein] + Acyl carrier protein + CO2 in the cytosol. 3-oxoacyl-[acyl-carrier-protein] synthase (n-C6:0) (EC 2.3.1.86), encoded by WP_045797455.1.
- 3-Oxohexanoyl-[acyl-carrier protein] + H+ + NADPH <-> (R)-3-Hydroxyhexanoyl-[acyl-carrier protein] + NADP+ in the cytosol. 3-oxoacyl-[acyl-carrier-protein] reductase (n-C6:0) (EC 2.3.1.86), encoded by WP_045797456.1.
- (R)-3-Hydroxyhexanoyl-[acyl-carrier protein] -> H2O + Trans-Hex-2-enoyl-[acyl-carrier protein] in the cytosol. 3-hydroxyacyl-[acyl-carrier-protein] dehydratase (n-C6:0) (EC 4.2.1.59), encoded by WP_045797356.1.
- H+ + NADH + Trans-Hex-2-enoyl-[acyl-carrier protein] -> Hexanoyl-ACP (n-C6:0ACP) + NAD+ in the cytosol. Enoyl-[acyl-carrier-protein] reductase (NADH) (n-C6:0) (EC 2.3.1.-), encoded by WP_045797379.1.
- H+ + Hexanoyl-ACP (n-C6:0ACP) + Malonyl-[acyl-carrier protein] -> 3-Oxooctanoyl-[acyl-carrier protein] + Acyl carrier protein + CO2 in the cytosol. 3-oxoacyl-[acyl-carrier-protein] synthase (n-C8:0) (EC 2.3.1.86), encoded by WP_045797455.1.
- 3-Oxooctanoyl-[acyl-carrier protein] + H+ + NADPH <-> (R)-3-Hydroxyoctanoyl-[acyl-carrier protein] + NADP+ in the cytosol. 3-oxoacyl-[acyl-carrier-protein] reductase (n-C8:0) (EC 2.3.1.86), encoded by WP_045797456.1.
- (R)-3-Hydroxyoctanoyl-[acyl-carrier protein] -> H2O + Trans-Oct-2-enoyl-[acyl-carrier protein] in the cytosol. 3-hydroxyacyl-[acyl-carrier-protein] dehydratase (n-C8:0) (EC 4.2.1.59), encoded by WP_045797356.1.
- H+ + NADH + Trans-Oct-2-enoyl-[acyl-carrier protein] -> NAD+ + Octanoyl-ACP (n-C8:0ACP) in the cytosol. Enoyl-[acyl-carrier-protein] reductase (NADH) (n-C8:0) (EC 2.3.1.-), encoded by WP_045797379.1.
- H+ + Malonyl-[acyl-carrier protein] + Octanoyl-ACP (n-C8:0ACP) -> 3-Oxodecanoyl-[acyl-carrier protein] + Acyl carrier protein + CO2 in the cytosol. 3-oxoacyl-[acyl-carrier-protein] synthase (n-C10:0) (EC 2.3.1.86), encoded by WP_045797455.1.
- 3-Oxodecanoyl-[acyl-carrier protein] + H+ + NADPH <-> (R)-3-Hydroxydecanoyl-[acyl-carrier protein] + NADP+ in the cytosol. 3-oxoacyl-[acyl-carrier-protein] reductase (n-C10:0) (EC 2.3.1.86), encoded by WP_045797456.1.
- (R)-3-Hydroxydecanoyl-[acyl-carrier protein] -> H2O + Trans-Dec-2-enoyl-[acyl-carrier protein] in the cytosol. 3-hydroxyacyl-[acyl-carrier-protein] dehydratase (n-C10:0) (EC 4.2.1.59), encoded by WP_045797356.1.
- H+ + NADH + Trans-Dec-2-enoyl-[acyl-carrier protein] -> Decanoyl-ACP (n-C10:0ACP) + NAD+ in the cytosol. Enoyl-[acyl-carrier-protein] reductase (NADH) (n-C10:0) (EC 2.3.1.-), encoded by WP_045797379.1.
- Decanoyl-ACP (n-C10:0ACP) + H+ + Malonyl-[acyl-carrier protein] -> 3-Oxododecanoyl-[acyl-carrier protein] + Acyl carrier protein + CO2 in the cytosol. 3-oxoacyl-[acyl-carrier-protein] synthase (n-C12:0) (EC 2.3.1.86), encoded by WP_045797455.1.
- 3-Oxododecanoyl-[acyl-carrier protein] + H+ + NADPH <-> (R)-3-Hydroxydodecanoyl-[acyl-carrier protein] + NADP+ in the cytosol. 3-oxoacyl-[acyl-carrier-protein] reductase (n-C12:0) (EC 2.3.1.86), encoded by WP_045797456.1.
- (R)-3-Hydroxydodecanoyl-[acyl-carrier protein] -> H2O + Trans-Dodec-2-enoyl-[acyl-carrier protein] in the cytosol. 3-hydroxyacyl-[acyl-carrier-protein] dehydratase (n-C12:0) (EC 4.2.1.59), encoded by WP_045797356.1.
- H+ + NADH + Trans-Dodec-2-enoyl-[acyl-carrier protein] -> Dodecanoyl-ACP (n-C12:0ACP) + NAD+ in the cytosol. Enoyl-[acyl-carrier-protein] reductase (NADH) (n-C12:0) (EC 2.3.1.-), encoded by WP_045797379.1.
- Dodecanoyl-ACP (n-C12:0ACP) + H+ + Malonyl-[acyl-carrier protein] -> 3-Oxotetradecanoyl-[acyl-carrier protein] + Acyl carrier protein + CO2 in the cytosol. 3-oxoacyl-[acyl-carrier-protein] synthase (n-C14:0) (EC 2.3.1.86), encoded by WP_045797455.1.
- 3-Oxotetradecanoyl-[acyl-carrier protein] + H+ + NADPH <-> (R)-3-Hydroxytetradecanoyl-[acyl-carrier protein] + NADP+ in the cytosol. 3-oxoacyl-[acyl-carrier-protein] reductase (n-C14:0) (EC 2.3.1.86), encoded by WP_045797456.1.
- (R)-3-Hydroxytetradecanoyl-[acyl-carrier protein] -> H2O + Trans-Tetradec-2-enoyl-[acyl-carrier protein] in the cytosol. 3-hydroxyacyl-[acyl-carrier-protein] dehydratase (n-C14:0) (EC 4.2.1.59), encoded by WP_045797356.1.
- H+ + NADH + Trans-Tetradec-2-enoyl-[acyl-carrier protein] -> Myristoyl-ACP (n-C14:0ACP) + NAD+ in the cytosol. Enoyl-[acyl-carrier-protein] reductase (NADH) (n-C14:0) (EC 2.3.1.-), encoded by WP_045797379.1.
- H+ + Malonyl-[acyl-carrier protein] + Myristoyl-ACP (n-C14:0ACP) -> 3-Oxohexadecanoyl-[acyl-carrier protein] + Acyl carrier protein + CO2 in the cytosol. 3-oxoacyl-[acyl-carrier-protein] synthase (n-C16:0) (EC 2.3.1.86), encoded by WP_045797455.1.
- 3-Oxohexadecanoyl-[acyl-carrier protein] + H+ + NADPH <-> R-3-hydroxypalmitoyl-[acyl-carrier protein] + NADP+ in the cytosol. 3-oxoacyl-[acyl-carrier-protein] reductase (n-C16:0) (EC 2.3.1.86), encoded by WP_045797456.1.
- R-3-hydroxypalmitoyl-[acyl-carrier protein] -> H2O + Trans-Hexadec-2-enoyl-[acyl-carrier protein] in the cytosol. 3-hydroxyacyl-[acyl-carrier-protein] dehydratase (n-C16:0) (EC 4.2.1.59), encoded by WP_045797356.1.
- H+ + NADH + Trans-Hexadec-2-enoyl-[acyl-carrier protein] -> NAD+ + Palmitoyl-ACP (n-C16:0ACP) in the cytosol. Enoyl-[acyl-carrier-protein] reductase (NADH) (n-C16:0) (EC 1.3.1.9), encoded by WP_045797379.1.
- H+ + Malonyl-[acyl-carrier protein] + Palmitoyl-ACP (n-C16:0ACP) -> 3-Oxooctadecanoyl-[acyl-carrier protein] + Acyl carrier protein + CO2 in the cytosol. 3-oxoacyl-[acyl-carrier-protein] synthase (n-C18:0) (EC 2.3.1.41), encoded by WP_045797455.1.
- 3-Oxooctadecanoyl-[acyl-carrier protein] + H+ + NADPH <-> (R)-3-Hydroxyoctadecanoyl-[acyl-carrier protein] + NADP+ in the cytosol. 3-oxoacyl-[acyl-carrier-protein] reductase (n-C18:0) (EC 1.1.1.100), encoded by WP_045797456.1.
- (R)-3-Hydroxyoctadecanoyl-[acyl-carrier protein] -> H2O + Trans-octadec-2-enoyl-[acyl-carrier protein] in the cytosol. 3-hydroxyacyl-[acyl-carrier-protein] dehydratase (n-C18:0) (EC 4.2.1.61), encoded by WP_045797356.1.
- H+ + NADH + Trans-octadec-2-enoyl-[acyl-carrier protein] -> NAD+ + Octadecanoyl-ACP (n-C18:0ACP) in the cytosol. Enoyl-[acyl-carrier-protein] reductase (NADH) (n-C18:0) (EC 1.3.1.9), encoded by WP_045797379.1.
- H+ + NADPH + Trans-octadec-2-enoyl-[acyl-carrier protein] -> NADP+ + Octadecanoyl-ACP (n-C18:0ACP) in the cytosol. Enoyl-[acyl-carrier-protein] reductase (NADPH) (n-C18:0) (EC 1.3.1.10), encoded by WP_045797379.1.
- Acyl carrier protein + ATP + Tetradecanoate (n-C14:0) -> AMP + Myristoyl-ACP (n-C14:0ACP) + Diphosphate in the cytosol. Acyl-[acyl-carrier-protein] synthetase (n-C14:0) (EC 6.2.1.20), encoded by WP_045797198.1 or (WP_045797198.1 and WP_052694647.1).
- Acyl carrier protein + ATP + Tetradecenoate (n-C14:1) -> AMP + Diphosphate + Cis-tetradec-7-enoyl-[acyl-carrier protein] (n-C14:1) in the cytosol. Acyl-[acyl-carrier-protein] synthetase  (n-C14:1) (EC 6.2.1.20), encoded by WP_045797198.1 or (WP_045797198.1 and WP_052694647.1).
- H+ + Malonyl-[acyl-carrier protein] + Cis-tetradec-7-enoyl-[acyl-carrier protein] (n-C14:1) -> 3-oxo-cis-palm-9-eoyl-[acyl-carrier protein] + Acyl carrier protein + CO2 in the cytosol. 3-oxoacyl-[acyl-carrier-protein] synthase (n-C16:1) (EC 2.3.1.41), encoded by WP_045797455.1.
- 3-oxo-cis-palm-9-eoyl-[acyl-carrier protein] + H+ + NADPH -> (R)-3-hydroxy-cis-palm-9-eoyl-[acyl-carrier protein] + NADP+ in the cytosol. 3-oxoacyl-[acyl-carrier-protein] reductase (n-C16:1) (EC 1.1.1.100), encoded by WP_045797456.1.
- (R)-3-hydroxy-cis-palm-9-eoyl-[acyl-carrier protein] -> H2O + Trans-3-cis-9-palmitoleoyl-[acyl-carrier protein] in the cytosol. 3-hydroxyacyl-[acyl-carrier-protein] dehydratase (n-C16:1) (EC 4.2.1.61), encoded by WP_045797356.1.
- H+ + NADH + Trans-3-cis-9-palmitoleoyl-[acyl-carrier protein] -> Cis-hexadec-9-enoyl-[acyl-carrier protein] (n-C16:1) + NAD+ in the cytosol. Enoyl-[acyl-carrier-protein] reductase (NADH) (n-C16:1) (EC 1.3.1.9), encoded by WP_045797379.1.
- H+ + Cis-hexadec-9-enoyl-[acyl-carrier protein] (n-C16:1) + Malonyl-[acyl-carrier protein] -> 3-oxo-cis-vacc-11-enoyl-[acyl-carrier protein] + Acyl carrier protein + CO2 in the cytosol. 3-oxoacyl-[acyl-carrier-protein] synthase (n-C18:1) (EC 2.3.1.179), encoded by WP_045797455.1.
- 3-oxo-cis-vacc-11-enoyl-[acyl-carrier protein] + H+ + NADPH -> (R)-3-hydroxy-cis-vacc-11-enoyl-[acyl-carrier protein] + NADP+ in the cytosol. 3-oxoacyl-[acyl-carrier-protein] reductase (n-C18:1) (EC 1.1.1.100), encoded by WP_045797456.1.
- (R)-3-hydroxy-cis-vacc-11-enoyl-[acyl-carrier protein] -> H2O + Trans-3-cis-11-vacceoyl-[acyl-carrier protein] in the cytosol. 3-hydroxyacyl-[acyl-carrier-protein] dehydratase (n-C18:1) (EC 4.2.1.61), encoded by WP_045797356.1.
- H+ + NADH + Trans-3-cis-11-vacceoyl-[acyl-carrier protein] -> NAD+ + Cis-octadec-11-enoyl-[acyl-carrier protein] (n-C18:1) in the cytosol. Enoyl-[acyl-carrier-protein] reductase (NADH) (n-C18:1) (EC 1.3.1.9), encoded by WP_045797379.1.
- H+ + NADPH + Trans-3-cis-11-vacceoyl-[acyl-carrier protein] -> NADP+ + Cis-octadec-11-enoyl-[acyl-carrier protein] (n-C18:1) in the cytosol. Enoyl-[acyl-carrier-protein] reductase (NADPH) (n-C18:1) (EC 1.3.1.10), encoded by WP_045797379.1.
- Acyl carrier protein + ATP + Hexadecanoate (n-C16:0) -> AMP + Palmitoyl-ACP (n-C16:0ACP) + Diphosphate in the cytosol. Acyl-[acyl-carrier-protein] synthetase  (n-C16:0) (EC 6.2.1.20), encoded by WP_045797198.1 or (WP_045797198.1 and WP_052694647.1).
- Acyl carrier protein + ATP + Hexadecenoate (n-C16:1) -> AMP + Cis-hexadec-9-enoyl-[acyl-carrier protein] (n-C16:1) + Diphosphate in the cytosol. Acyl-[acyl-carrier-protein] synthetase  (n-C16:1), encoded by WP_045797198.1 or (WP_045797198.1 and WP_052694647.1).
- Acyl carrier protein + ATP + Octadecenoate (n-C18:1) -> AMP + Cis-octadec-11-enoyl-[acyl-carrier protein] (n-C18:1) + Diphosphate in the cytosol. Acyl-[acyl-carrier-protein] synthetase  (n-C18:1), encoded by WP_045797198.1 or (WP_045797198.1 and WP_052694647.1).
- Acyl carrier protein + ATP + Octadecanoate (n-C18:0) -> AMP + Octadecanoyl-ACP (n-C18:0ACP) + Diphosphate in the cytosol. Acyl-[acyl-carrier-protein] synthetase  (n-C18:0) (EC 6.2.1.20), encoded by WP_045797198.1 and WP_052694647.1.
- Acyl carrier protein + ATP + Dodecanoate (n-C12:0) -> AMP + Dodecanoyl-ACP (n-C12:0ACP) + Diphosphate in the cytosol. Acyl-[acyl-carrier-protein] synthetase  (n-C12:0) (EC 6.2.1.), encoded by WP_045797198.1 and WP_052694647.1.
- Acyl carrier protein + ATP + Decanoate (n-C10:0) -> AMP + Decanoyl-ACP (n-C10:0ACP) + Diphosphate in the cytosol. Acyl-[acyl-carrier-protein] synthetase  (n-C10:0) (EC 6.2.1.20), encoded by WP_045797198.1 and WP_052694647.1.
- Decanoyl-ACP (n-C10:0ACP) + H2O -> Acyl carrier protein + Decanoate (n-C10:0) + H+ in the cytosol. Fatty-acyl-ACP hydrolase (EC 3.1.2.21), no gene assigned.
- Acyl carrier protein + ATP + Octanoate (n-C8:0) -> AMP + Octanoyl-ACP (n-C8:0ACP) + Diphosphate in the cytosol. Acyl-[acyl-carrier-protein] synthetase  (n-C8:0) (EC 6.2.1.), encoded by WP_045797198.1 and WP_052694647.1.
- H2O + Octanoyl-ACP (n-C8:0ACP) -> Acyl carrier protein + H+ + Octanoate (n-C8:0) in the cytosol. Fatty-acyl-ACP hydrolase (EC 3.1.2.21), no gene assigned.
- H+ + NADPH + Trans-3-cis-9-palmitoleoyl-[acyl-carrier protein] -> Cis-hexadec-9-enoyl-[acyl-carrier protein] (n-C16:1) + NADP+ in the cytosol. Enoyl-[acyl-carrier-protein] reductase (NADPH) (n-C16:1) (EC 1.3.1.10), encoded by WP_045797379.1.
- H+ + NADPH + Trans-Hexadec-2-enoyl-[acyl-carrier protein] -> NADP+ + Palmitoyl-ACP (n-C16:0ACP) in the cytosol. Enoyl-[acyl-carrier-protein] reductase (NADPH) (n-C16:0) (EC 1.3.1.10), encoded by WP_045797379.1.
- H+ + NADPH + Trans-Tetradec-2-enoyl-[acyl-carrier protein] -> Myristoyl-ACP (n-C14:0ACP) + NADP+ in the cytosol. Enoyl-[acyl-carrier-protein] reductase (NADPH) (n-C14:0) (EC 2.3.1.86), encoded by WP_045797379.1.
- H+ + NADPH + Trans-Dodec-2-enoyl-[acyl-carrier protein] -> Dodecanoyl-ACP (n-C12:0ACP) + NADP+ in the cytosol. Enoyl-[acyl-carrier-protein] reductase (NADPH) (n-C12:0) (EC 2.3.1.86), encoded by WP_045797379.1.
- H+ + NADPH + Trans-Dec-2-enoyl-[acyl-carrier protein] -> Decanoyl-ACP (n-C10:0ACP) + NADP+ in the cytosol. Enoyl-[acyl-carrier-protein] reductase (NADPH) (n-C10:0) (EC 2.3.1.86), encoded by WP_045797379.1.
- Trans-Dec-2-enoyl-[acyl-carrier protein] <-> Cis-dec-3-enoyl-[acyl-carrier protein] (n-C10:1) in the cytosol. Trans-2-decenoyl-ACP isomerase, encoded by WP_045797356.1.
- Cis-dec-3-enoyl-[acyl-carrier protein] (n-C10:1) + H+ + Malonyl-[acyl-carrier protein] -> 3-oxo-cis-dodec-5-enoyl-[acyl-carrier protein] + Acyl carrier protein + CO2 in the cytosol. 3-oxoacyl-[acyl-carrier-protein] synthase (n-C12:1) (EC 2.3.1.41), encoded by WP_045797455.1.
- 3-oxo-cis-dodec-5-enoyl-[acyl-carrier protein] + H+ + NADPH -> (R)-3-hydroxy-cis-dodec-5-enoyl-[acyl-carrier protein] + NADP+ in the cytosol. 3-oxoacyl-[acyl-carrier-protein] reductase (n-C12:1) (EC 1.1.1.100), encoded by WP_045797456.1.
- (R)-3-hydroxy-cis-dodec-5-enoyl-[acyl-carrier protein] -> H2O + Trans-3-cis-5-dodecenoyl-[acyl-carrier protein] in the cytosol. 3-hydroxyacyl-[acyl-carrier-protein] dehydratase (n-C12:1) (EC 4.2.1.61), encoded by WP_045797356.1.
- H+ + NADH + Trans-3-cis-5-dodecenoyl-[acyl-carrier protein] -> Cis-dodec-5-enoyl-[acyl-carrier protein] (n-C12:1) + NAD+ in the cytosol. Enoyl-[acyl-carrier-protein] reductase (NADH) (n-C12:1) (EC 1.3.1.9), encoded by WP_045797379.1.
- Cis-dodec-5-enoyl-[acyl-carrier protein] (n-C12:1) + H+ + Malonyl-[acyl-carrier protein] -> 3-oxo-cis-myristol-7-eoyl-[acyl-carrier protein] + Acyl carrier protein + CO2 in the cytosol. 3-oxoacyl-[acyl-carrier-protein] synthase (n-C14:1) (EC 2.3.1.41), encoded by WP_045797455.1.
- 3-oxo-cis-myristol-7-eoyl-[acyl-carrier protein] + H+ + NADPH -> (R)-3-hydroxy-cis-myristol-7-eoyl-[acyl-carrier protein] + NADP+ in the cytosol. 3-oxoacyl-[acyl-carrier-protein] reductase (n-C14:1) (EC 1.1.1.100), encoded by WP_045797456.1.
- (R)-3-hydroxy-cis-myristol-7-eoyl-[acyl-carrier protein] -> H2O + Trans-3-cis-7-myristoleoyl-[acyl-carrier protein] in the cytosol. 3-hydroxyacyl-[acyl-carrier-protein] dehydratase (n-C14:1) (EC 4.2.1.61), encoded by WP_045797356.1.
- H+ + NADH + Trans-3-cis-7-myristoleoyl-[acyl-carrier protein] -> NAD+ + Cis-tetradec-7-enoyl-[acyl-carrier protein] (n-C14:1) in the cytosol. Enoyl-[acyl-carrier-protein] reductase (NADH) (n-C14:1) (EC 1.3.1.9), encoded by WP_045797379.1.
- H+ + NADPH + Trans-3-cis-7-myristoleoyl-[acyl-carrier protein] -> NADP+ + Cis-tetradec-7-enoyl-[acyl-carrier protein] (n-C14:1) in the cytosol. Enoyl-[acyl-carrier-protein] reductase (NADPH) (n-C14:1) (EC 1.3.1.10), encoded by WP_045797379.1.
- H+ + NADPH + Trans-3-cis-5-dodecenoyl-[acyl-carrier protein] -> Cis-dodec-5-enoyl-[acyl-carrier protein] (n-C12:1) + NADP+ in the cytosol. Enoyl-[acyl-carrier-protein] reductase (NADPH) (n-C12:1) (EC 1.3.1.10), encoded by WP_045797379.1.
- H+ + NADPH + Trans-Oct-2-enoyl-[acyl-carrier protein] -> NADP+ + Octanoyl-ACP (n-C8:0ACP) in the cytosol. Enoyl-[acyl-carrier-protein] reductase (NADPH) (n-C8:0) (EC 2.3.1.86), encoded by WP_045797379.1.
- H+ + NADPH + Trans-Hex-2-enoyl-[acyl-carrier protein] -> Hexanoyl-ACP (n-C6:0ACP) + NADP+ in the cytosol. Enoyl-[acyl-carrier-protein] reductase (NADPH) (n-C6:0) (EC 2.3.1.86), encoded by WP_045797379.1.
- But-2-enoyl-[acyl-carrier protein] + H+ + NADPH -> Butyryl-ACP (n-C4:0ACP) + NADP+ in the cytosol. Enoyl-[acyl-carrier-protein] reductase (NADPH) (n-C4:0) (EC 2.3.1.86), encoded by WP_045797379.1.
- 2 D-Alanine + ATP <-> ADP + D-Alanyl-D-alanine + H+ + Phosphate in the cytosol. D-alanine-D-alanine ligase (reversible) (EC 6.3.2.4), encoded by WP_045797144.1.
- D-Alanyl-D-alanine + ATP + UDP-N-acetylmuramoyl-L-alanyl-D-gamma-glutamyl-meso-2,6-diaminopimelate -> ADP + H+ + Phosphate + UDP-N-acetylmuramoyl-L-alanyl-D-glutamyl-meso-2,6-diaminopimeloyl-D-alanyl-D-alanine in the cytosol. UDP-N-acetylmuramoyl-L-alanyl-D-glutamyl-meso-2,6-diaminopimeloyl-D-alanyl-D-alanine synthetase (EC 6.3.2.10), encoded by WP_052694632.1.
- Undecaprenyl phosphate + UDP-N-acetylmuramoyl-L-alanyl-D-glutamyl-meso-2,6-diaminopimeloyl-D-alanyl-D-alanine -> Undecaprenyl-diphospho-N-acetylmuramoyl-L-alanyl-D-glutamyl-meso-2,6-diaminopimeloyl-D-alanyl-D-alanine + UMP in the cytosol. Phospho-N-acetylmuramoyl-pentapeptide-transferase (meso-2,6-diaminopimelate) (EC 2.7.8.13), encoded by WP_045797372.1.
- UDP-N-acetyl-D-glucosamine + Undecaprenyl-diphospho-N-acetylmuramoyl-L-alanyl-D-glutamyl-meso-2,6-diaminopimeloyl-D-alanyl-D-alanine -> H+ + Undecaprenyl-diphospho-N-acetylmuramoyl-(N-acetylglucosamine)-L-ala-D-glu-meso-2,6-diaminopimeloyl-D-ala-D-ala + UDP in the cytosol. UDP-N-acetylglucosamine-N-acetylmuramyl-(pentapeptide)pyrophosphoryl-undecaprenol N-acetylglucosamine transferase (EC 2.4.1.227), encoded by WP_045796927.1.
- ATP [cytosol] + CoA [cytosol] + H+ [periplasm] + Tetradecenoate (n-C14:1) [periplasm] -> AMP [cytosol] + H+ [cytosol] + Diphosphate [cytosol] + Tetradecenoyl-CoA (n-C14:1CoA) [cytosol]. Fatty-acid-CoA ligase (tetradecenoate transport via vectoral Co-A coupling), no gene assigned.
- H2O + Tetradecenoyl-CoA (n-C14:1CoA) -> CoA + H+ + Tetradecenoate (n-C14:1) in the cytosol. Fatty-acid-CoA thioesterase (tetradecenoate), no gene assigned.
- ATP [cytosol] + CoA [cytosol] + H+ [periplasm] + Hexadecenoate (n-C16:1) [periplasm] -> AMP [cytosol] + H+ [cytosol] + Hexadecenoyl-CoA (n-C16:1CoA) [cytosol] + Diphosphate [cytosol]. Fatty-acid-CoA ligase (hexadecenoate transport via vectoral Co-A coupling), no gene assigned.
- H2O + Hexadecenoyl-CoA (n-C16:1CoA) -> CoA + H+ + Hexadecenoate (n-C16:1) in the cytosol. Fatty-acid-CoA thioesterase (hexadecenoate), no gene assigned.
- N-Acetyl-D-glucosamine 1-phosphate + H+ + UTP -> Diphosphate + UDP-N-acetyl-D-glucosamine in the cytosol. UDP-N-acetylglucosamine diphosphorylase (EC 2.7.7.23), no gene assigned.
- Phosphoenolpyruvate + UDP-N-acetyl-D-glucosamine -> Phosphate + UDP-N-acetyl-3-O-(1-carboxyvinyl)-D-glucosamine in the cytosol. UDP-N-acetylglucosamine 1-carboxyvinyltransferase (EC 2.5.1.7), encoded by WP_045797239.1.
- H+ + NADPH + UDP-N-acetyl-3-O-(1-carboxyvinyl)-D-glucosamine -> NADP+ + UDP-N-acetylmuramate in the cytosol. UDP-N-acetylenolpyruvoylglucosamine reductase (EC 1.3.1.98), encoded by WP_045797143.1.
- L-Alanine + ATP + UDP-N-acetylmuramate -> ADP + H+ + Phosphate + UDP-N-acetylmuramoyl-L-alanine in the cytosol. UDP-N-acetylmuramoyl-L-alanine synthetase (EC 6.3.2.8), encoded by WP_084215329.1.
- ATP + D-Glutamate + UDP-N-acetylmuramoyl-L-alanine -> ADP + H+ + Phosphate + UDP-N-acetylmuramoyl-L-alanyl-D-glutamate in the cytosol. UDP-N-acetylmuramoyl-L-alanyl-D-glutamate synthetase (EC 6.3.2.9), encoded by WP_045796925.1.
- Meso-2,6-Diaminoheptanedioate + ATP + UDP-N-acetylmuramoyl-L-alanyl-D-glutamate -> ADP + H+ + Phosphate + UDP-N-acetylmuramoyl-L-alanyl-D-gamma-glutamyl-meso-2,6-diaminopimelate in the cytosol. UDP-N-acetylmuramoyl-L-alanyl-D-glutamyl-meso-2,6-diaminopimelate synthetase (EC 6.3.2.13), encoded by WP_045797373.1 or WP_045797385.1.
- H2O + Undecaprenyl diphosphate -> H+ + Phosphate + Undecaprenyl phosphate in the cytosol. Undecaprenyl-diphosphatase, no gene assigned.

Genes: WP_045797356.1, WP_045797456.1, WP_045797455.1, WP_045797198.1, WP_052694647.1, WP_045797144.1, WP_045797379.1, WP_045797372.1, WP_045797373.1, WP_045797385.1, WP_045797239.1, WP_045796927.1, WP_045796925.1, WP_084215329.1, WP_045797143.1, WP_052694632.1

Subsystem: Cell Envelope Biosynthesis